Beta-alanine metabolism in Helicobacter pylori UM066
Subsystem of AGORA2 Helicobacter pylori UM066, a genome-scale metabolic model of Helicobacter pylori UM066, version 2.01. It holds 3 reactions and 7 genes.
Reactions are grouped by the subsystem they have in other AGORA2 strains.

1. Aminobutyraldehyde Dehydrogenase (ABUTD), EC 1.2.1.-, 1.2.1.19, 1.2.1.3
   4-Aminobutanal + Water + Nicotinamide adenine dinucleotide → 4-Aminobutanoate + 2 proton + Nicotinamide adenine dinucleotide - reduced  (cytoplasm)
   Genes: WP_015642432.1 or N201_RS14275
   Rhea 19108; KEGG R02549; MetaNetX MNXR95191

2. Aspartate 1-Decarboxylase (ASP1DC), EC 4.1.1.11, 4.1.1.15
   L-aspartate + proton → beta-alanine + Carbon dioxide  (cytoplasm)
   Genes: WP_000142213.1 or N201_RS17110 or WP_001158563.1 or N201_RS12515
   Rhea 19500; KEGG R00489; MetaNetX MNXR96077

3. beta-Alanyl-N(pai)-methyl-L-histidine hydrolase (BAMHH)
   Anserine + Water ⇌ 3-Methylhistidine + beta-alanine  (cytoplasm)
   Genes: N201_RS10330